One subsystem of 1163740.3 (emmamglass/PATHGENN), a genome-scale metabolic model of Helicobacter pylori Shi112: 22 reactions and 26 genes.
The model file names no subsystems; reactions are grouped by the subsystem or pathway that their identifiers have in BiGG, VMH, KEGG or MetaCyc, so a group may be only a fragment of its pathway.
Gene identifiers with a prefix, such as hhp:HPSH112_01490, appear to be sequence matches in KEGG and can belong to other species.

1. L-Proline:tRNA(Pro) ligase (AMP-forming), EC 6.1.1.15
   tRNA(Pro) + L-Proline + ATP ⇌ L-Prolyl-tRNA(Pro) + PPi + AMP + 2 H+  (cytosol)
   Genes: hhp:HPSH112_01490

2. L-Valine:tRNAVal ligase (AMP-forming), EC 6.1.1.9
   L-Valine + tRNA(Val) + ATP ⇌ L-Valyl-tRNA(Val) + PPi + AMP + H+  (cytosol)
   Genes: hhp:HPSH112_05730

3. L-Phenylalanine:tRNA(Ala) ligase (AMP-forming), EC 6.1.1.20
   tRNA(Phe) + ATP + L-Phenylalanine ⇌ L-Phenylalanyl-tRNA(Phe) + PPi + AMP + H+  (cytosol)
   Genes: hhp:HPSH112_05200 or hhp:HPSH112_05205

4. Isoleucyl-tRNA synthetase, EC 6.1.1.5
   L-Isoleucine + tRNA(Ile) + ATP ⇌ L-Isoleucyl-tRNA(Ile) + PPi + AMP + H+  (cytosol)
   Genes: gxl:H845_2502 or hhp:HPSH112_07190

5. L-Cysteine:tRNA(Cys) ligase (AMP-forming), EC 6.1.1.16
   tRNA(Cys) + ATP + L-Cysteine ⇌ L-Cysteinyl-tRNA(Cys) + PPi + AMP + H+  (cytosol)
   Genes: hhp:HPSH112_04635

6. Histidyl-tRNA synthetase, EC 6.1.1.21
   L-Histidine + tRNA(His) + ATP ⇌ L-Histidyl-tRNA(His) + PPi + AMP + H+  (cytosol)
   Genes: hhp:HPSH112_05930

7. L-Methionine:tRNAMet ligase (AMP-forming), EC 6.1.1.10
   tRNA(Met) + ATP + L-Methionine ⇌ PPi + AMP + H+ + L-Methionyl-tRNA  (cytosol)
   Genes: hhp:HPSH112_05150

8. L-Methionine:tRNAMet ligase (AMP-forming), EC 6.1.1.10
   tRNA(Met) + ATP + L-Methionine ⇌ L-Methionyl-tRNA + PPi + AMP + H+  (cytosol)

9. Glycine:tRNA(Gly) ligase (AMP-forming), EC 6.1.1.14
   tRNA(Gly) + ATP + Glycine ⇌ Glycyl-tRNA(Gly) + PPi + AMP + H+  (cytosol)
   Genes: hhp:HPSH112_05045 or hhp:HPSH112_04980

10. L-Serine:tRNA(Ser) ligase (AMP-forming), EC 6.1.1.11
   tRNA(Ser) + ATP + L-Serine ⇌ L-Seryl-tRNA(Ser) + PPi + AMP + 2 H+  (cytosol)
   Genes: hhp:HPSH112_07495

11. L-Threonine:tRNA(Thr) ligase (AMP-forming), EC 6.1.1.3
   tRNA(Thr) + ATP + L-Threonine ⇌ L-Threonyl-tRNA(Thr) + PPi + AMP + 2 H+  (cytosol)
   Genes: hhp:HPSH112_00590

12. L-Leucine:tRNA(Leu) ligase (AMP-forming), EC 6.1.1.4
   tRNA(Leu) + ATP + L-Leucine ⇌ L-Leucyl-tRNA + PPi + AMP + H+  (cytosol)
   Genes: hhp:HPSH112_07955

13. Arginyl-tRNA synthetase, EC 6.1.1.19
   tRNA(Arg) + ATP + L-Arginine ⇌ L-Arginyl-tRNA + PPi + AMP + H+  (cytosol)
   Genes: hhp:HPSH112_01885

14. L-Lysine:tRNALys ligase (AMP-forming), EC 6.1.1.6
   tRNA(Lys) + ATP + L-Lysine ⇌ L-Lysyl-tRNA + PPi + AMP  (cytosol)
   Genes: ahk:NCTC10172_01115 or hps:HPSH_00925

15. Alanine---Trna Ligase, EC 6.1.1.7
   tRNA(Ala) + ATP + L-Alanine ⇌ L-Alanyl-tRNA + PPi + AMP + H+  (cytosol)
   Genes: hhp:HPSH112_06190

16. L-Tryptophan -tRNA(Trp) ligase (AMP-forming), EC 6.1.1.2
   tRNA(Trp) + ATP + L-Tryptophan ⇌ L-Tryptophanyl-tRNA(Trp) + PPi + AMP + H+  (cytosol)
   Genes: hhp:HPSH112_06270

17. L-Tyrosine:tRNA(Tyr) ligase (AMP-forming), EC 6.1.1.1
   tRNA(Tyr) + ATP + L-Tyrosine ⇌ L-Tyrosyl-tRNA(Tyr) + PPi + AMP + H+  (cytosol)
   Genes: mbc:MYB_02065 or hhp:HPSH112_03125

18. Aspartyl-tRNA synthetase, EC 6.1.1.12, 6.1.1.23
   tRNA(Asp) + ATP + L-Aspartate ⇌ L-Aspartyl-tRNA(Asp) + PPi + AMP + H+  (cytosol)
   Genes: hhp:HPSH112_03940

19. L-Asparagine:tRNA(Asn) ligase (AMP-forming), EC 6.1.1.22
   tRNA(Asn) + ATP + L-Asparagine ⇌ Asn-tRNA(Asn) + PPi + AMP + H+  (cytosol)

20. Asp-tRNA(Asn):L-glutamine amido-ligase (ADP-forming), EC 6.3.5.6
   Asn-tRNA(Asn) + ADP + Phosphate + L-Glutamate + 2 H+ ⇌ Asp-tRNA(Asn) + H2O + ATP + L-Glutamine  (cytosol)
   Genes: hhp:HPSH112_02835 or hhp:HPSH112_03720 or hhp:HPSH112_05060

21. Glu-Trna(Gln):L-Glutamine Amido-Ligase(Adp-Forming), EC 6.3.5.7
   H2O + ATP + L-Glutamine + Glu-tRNA(Gln) ⇌ Gln-tRNA(Gln) + ADP + Phosphate + L-Glutamate + H+  (cytosol)
   Genes: hhp:HPSH112_02835 or hhp:HPSH112_03720 or hhp:HPSH112_05060

22. Glutamate-Trna Ligase (Glutamyl-Trna Synthetase) (Glurs), Putative, EC 6.1.1.24
   tRNA(Gln) + ATP + L-Glutamate ⇌ Glu-tRNA(Gln) + PPi + AMP  (cytosol)
   Genes: hhp:HPSH112_03800

Subsystem: Aminoacyl-tRNA biosynthesis